Alternate Carbon Metabolism in an organism or community that the file does not name
Subsystem of M_xanthus_model_V5 (BondonMickael/M_xanthus-E_coli-Predation), a genome-scale metabolic model of an organism or community that the file does not name. It holds 8 reactions and 8 genes.
The model file names no subsystems; reactions are grouped by the subsystem or pathway that their identifiers have in BiGG, VMH, KEGG or MetaCyc, so a group may be only a fragment of its pathway.

- H2O + LACT => Galactose + D-Glucose in the cytosol. Lactose galactohydrolase (EC 3.2.1.108, 3.2.1.23), encoded by MXAN_6303.
- Maltose + Maltohexaose <=> D-Glucose + Maltoheptaose in the cytosol. Amylomaltase (maltohexaose) (EC 2.4.1.25), encoded by MXAN_0529 and MXAN_6463.
- Acetyl-CoA + Maltose => Acetyl-maltose + CoA in the cytosol. Acetyl-CoA:maltose O-acetyltransferase (EC 2.3.1.79), encoded by MXAN_3892.
- ATP + D-Fructose => ADP + D-fructose-6-phosphate + H+ in the cytosol. ATP:D-fructose 6-phosphotransferase (EC 2.7.1.4, 2.7.1.1), encoded by MXAN_3087.
- Glycerone-phosphate + H2O => Glycerone + Phosphate in the cytosol. Glycerone phosphate phosphohydrolase (alkaline optimum) (EC 3.1.3.2, 3.1.3.1), encoded by MXAN_4457 and MXAN_1389.
- Maltohexaose + Phosphate <=> Glucose-1-phosphate + Maltopentaose in the cytosol. Maltodextrin phosphorylase (maltohexaose), encoded by MXAN_5831.
- Maltopentaose + Phosphate <=> Glucose-1-phosphate + Maltotetraose in the cytosol. Maltodextrin phosphorylase (maltopentaose), encoded by MXAN_5831.
- Glycolate + Ubiquinone-8 => Glyoxalate + Ubiquinol-8 in the cytosol. Glycolate oxidase, no gene assigned.

Genes: MXAN_6303, MXAN_5831, MXAN_3892, MXAN_3087, MXAN_4457, MXAN_1389, MXAN_0529, MXAN_6463